AGORA2 Ruminococcus bromii L2 63: genome-scale metabolic model of Ruminococcus bromii L2 63 (version 2.01)
AGORA2 reconstructs the metabolism of human-associated microbes: drafts from KBase/ModelSEED refined with the DEMETER pipeline (Heinken et al. 2023, PMID 36658342).

The model has 801 reactions, 775 metabolites and 528 genes. Metabolites by compartment: cytosol 674, extracellular space 101.

Subsystems (reactions, genes):
- Exchange/demand reaction: 116, 110
- Glycerophospholipid metabolism: 106, 12
- Fatty acid synthesis: 89, 13
- Transport, extracellular: 68, 48
- Nucleotide interconversion: 35, 18
- Cell wall biosynthesis: 26, 17
- Glycolysis/gluconeogenesis: 24, 26
- Valine, leucine, and isoleucine metabolism: 20, 14
- Peptide metabolism: 18, 3
- Starch and sucrose metabolism: 17, 6
- Pyruvate metabolism: 13, 14
- Citric acid cycle: 13, 4
- Glycine, serine, alanine, and threonine metabolism: 12, 12
- NAD metabolism: 12, 10
- Phenylalanine metabolism: 12, 11
- Purine synthesis: 11, 12
- Methionine and cysteine metabolism: 11, 14
- Histidine metabolism: 11, 10
- Lysine metabolism: 10, 11
- Arginine and proline metabolism: 10, 12
- CoA synthesis: 10, 4
- Tryptophan metabolism: 9, 14
- Pyrimidine synthesis: 9, 15
- Folate metabolism: 9, 8
- Aminosugar metabolism: 8, 10
- Terpenoid backbone biosynthesis: 8, 8
- Pentose phosphate pathway: 8, 9
- Thiamine metabolism: 8, 12
- Alanine and aspartate metabolism: 7, 11
- Reactions with no subsystem: 7, 1
- Vitamin B6 metabolism: 6, 4
- Urea cycle: 6, 6
- Glutamate metabolism: 6, 7
- Bile acid metabolism: 5, 2
- Vitamin B12 metabolism: 5, 5
- Purine catabolism: 4, 5
- Nucleotide salvage pathway: 4, 3
- Sulfur metabolism: 4, 6
- Heme synthesis: 4, 4
- Galactose metabolism: 4, 6
- Tyrosine metabolism: 4, 3
- Pyrimidine catabolism: 3, 4
- Vitamin B2 metabolism: 3, 2
- Unassigned: 3, 3
- Fatty acid oxidation: 2, 4
- Biotin metabolism: 2, 3
- Cholesterol metabolism: 2, 1
- Fructose and mannose metabolism: 2, 3
- tRNA Charging: 2, 2
- Propanoate metabolism: 2, 2
- Glyoxylate and dicarboxylate metabolism: 2, 4
- Glutathione metabolism: 1, 3
- Beta-alanine metabolism: 1, 0
- Benzoate degradation: 1, 2
- Miscellaneous: 1, 0
- Stickland reaction: 1, 0
- Oxidative phosphorylation: 1, 1
- Pentose and glucuronate interconversions: 1, 2
- Nucleotide sugar metabolism: 1, 3
- ROS detoxification: 1, 3

Biomass reaction biomass525: 0.0078094 acyl carrier protein + 0.092476 Peptidoglycan polymer (n subunits) + 0.50006 L-alanine + 0.0078094 S-Adenosyl-L-methionine + 0.28827 L-arginine + 0.23468 L-asparagine + 0.23468 L-aspartate + 40.1701 ATP + 0.0078094 calcium(2+) + 0.0078094 Chloride + 0.0078094 Coenzyme A + 0.0078094 Co2+ + 0.12988 CTP + 0.0078094 Cu2+ + 0.08898 L-cysteine + 0.011747 dATP + 0.011747 dCTP + 0.011747 dGTP + DNA replication + 0.011747 dTTP + 0.0078094 Flavin adenine dinucleotide oxidized + 0.0078094 Fe2+ + 0.0078094 Fe3+ + 0.25601 L-glutamine + 0.25601 L-glutamate + 0.5958 Glycine + 0.001806 glycerol teichoic acid (n=45), linked, unsubstituted + 0.001806 glycerol teichoic acid (n=45), linked, D-ala substituted + 0.001806 glycerol teichoic acid (n=45), linked, glucose substituted + 0.2091 GTP + 34.7965 Water + 0.092623 L-histidine + 0.28255 L-isoleucine + 0.0078094 potassium + 0.43866 L-leucine + 0.33355 L-lysine + 0.14934 L-methionine + 0.0078094 magnesium + 0.0078094 Mn2+ + 0.0078094 Nicotinamide adenine dinucleotide + 0.0078094 Nicotinamide adenine dinucleotide phosphate + 0.18056 L-phenylalanine + 0.21543 L-proline + Protein biosynthesis + 0.0078094 Pyridoxal 5-phosphate + 0.0078094 Riboflavin + RNA transcription + 0.2097 L-serine + 0.0078094 sulfate + 0.001885 minor teichoic acid (acetylgalactosamine glucose phosphate, n=30) + 0.24665 L-threonine + 0.055157 L-tryptophan + 0.13425 L-tyrosine + 0.092476 Undecaprenyl diphosphate + 0.14027 UTP + 0.4116 L-valine + 0.0078094 Zinc => 0.092476 Peptidoglycan polymer (n-1 subunits) + 40 ADP + 0.0078094 apoprotein + Produced biomass + 40 proton + 39.9922 hydrogenphosphate + 0.6024 Diphosphate